Novobiocin biosynthesis in Chloracidobacterium thermophilum (strain B)
Subsystem of Path2Models BMID000000141845, a genome-scale metabolic model of Chloracidobacterium thermophilum (strain B). It holds 1 reaction and 3 genes.
The model assigns no subsystems; reactions are grouped by the KEGG pathway of their KEGG reaction, so a group may be only a fragment of its pathway. Arrows are two-way because the pipeline did not curate directions.

- 2-oxoglutarate + L-tyrosine zwitterion <-> 3-(4-hydroxyphenyl)pyruvate + L-glutamate in the intracellular. L-tyrosine:2-oxoglutarate aminotransferase (EC 2.6.1.1, 2.6.1.5, 2.6.1.57, 2.6.1.9), encoded by Cabther_A2136 or Cabther_A2164 or Cabther_A0631. KEGG R00734.

Genes: Cabther_A2136, Cabther_A2164, Cabther_A0631